One subsystem of Published model iRC1080, a genome-scale metabolic model of an organism that the file does not name: 7 reactions and 9 genes.
The model file names no subsystems; reactions are grouped by the subsystem or pathway that their identifiers have in BiGG, VMH, KEGG or MetaCyc, so a group may be only a fragment of its pathway.

1. guanine deaminase, EC 3.5.4.3
   Guanine + H2O + 2 H+ → Ammonium + Xanthine  (cytosol)
   Genes: CRv4_Au5.s1.g2142.t1

2. CDP phosphohydrolase, EC 3.6.1.5, 3.6.1.6
   CDP + H2O → CMP + H+ + Phosphate  (cytosol)
   Genes: CRv4_Au5.s6.g12868.t1

3. ATP:thymidine 5'-phosphotransferase, EC 2.7.1.145, 2.7.1.21
   ATP + Thymidine → ADP + dTMP + H+  (cytosol)
   Genes: CRv4_Au5.s12.g2944.t1

4. UMP kinase, EC 2.7.4.14, 2.7.4.22, 2.7.4.4
   ATP + UMP → ADP + UDP  (cytosol)
   Genes: CRv4_Au5.s1.g1566.t1 or CRv4_Au5.s2.g8679.t1

5. dTMP kinase, EC 2.7.4.12, 2.7.4.13, 2.7.4.9
   ATP + dUMP → ADP + dUDP  (cytosol)
   Genes: CRv4_Au5.s3.g10960.t1 or CRv4_Au5.s3.g10961.t1

6. ATP:deoxyuridine 5'-phosphotransferase, EC 2.7.1.145, 2.7.1.21
   ATP + Deoxyuridine → ADP + dUMP + H+  (cytosol)
   Genes: CRv4_Au5.s12.g2944.t1

7. 2'-Deoxyuridine 5'-monophosphate phosphohydrolase, EC 3.1.3.5, 3.1.3.89
   dUMP + H2O → Deoxyuridine + Phosphate  (cytosol)
   Genes: CRv4_Au5.s10.g777.t1 or CRv4_Au5.s13.g4526.t1

Subsystem: Nucleotide Salvage Pathway